Biotin metabolism in Propionibacterium acnes HL096PA1
Subsystem of Path2Models BMID000000142434, a genome-scale metabolic model of Propionibacterium acnes HL096PA1. It holds 13 reactions and 9 genes.
The model assigns no subsystems; reactions are grouped by the KEGG pathway of their KEGG reaction, so a group may be only a fragment of its pathway. Arrows are two-way because the pipeline did not curate directions.

reaction | equation | compartment | EC | gene rule | PMID
MNXR48741_i: Biotinyl-5'-AMP:apo-[carboxylase] ligase (AMP-forming) | H(+) + AMP + Holo-[carboxylase] <-> biotinyl-5'-AMP + Apo-[carboxylase] | intracellular | 6.3.4.10, 6.3.4.11, 6.3.4.15, 6.3.4.9 | PAGK_1634 | -
MNXR934_i: biotin:CoA ligase (AMP-forming) | H(+) + ATP + biotin <-> diphosphate(3-) + biotinyl-5'-AMP | intracellular | 6.2.1.11, 6.3.4.10, 6.3.4.11, 6.3.4.15, 6.3.4.9 | PAGK_1634 | -
MNXR59220_i: dethiobiotin:sulfur sulfurtransferase | 2 H(+) + dethiobiotin(1-) + 2 S-adenosyl-L-methionine + 2 e(-) + a sulfur acceptor <-> biotin + 2 5'-deoxyadenosine + 2 L-methionine zwitterion | intracellular | 2.8.1.6 | PAGK_0774 | -
MNXR1455_i: 7,8-Diaminononanoate:carbon-dioxide cyclo-ligase | 3 H(+) + dethiobiotin(1-) + ADP + phosphate <-> 7,8-diaminononanoate cation + CO(2) + ATP | intracellular | 6.3.3.3 | PAGK_1186 | -
MNXR733_i: 6-Carboxyhexanoyl-CoA:L-alanine C-carboxyhexanoyltransferase (decarboxylating) | H(+) + L-alanine zwitterion + pimeloyl-CoA(5-) <-> 8-amino-7-oxononanoic acid zwitterion + CoA + CO(2) | intracellular | 2.3.1.47 | PAGK_1785 | -
MNXR700_i: S-Adenosyl-L-methionine:8-amino-7-oxononanoate aminotransferase | 8-amino-7-oxononanoic acid zwitterion + S-adenosyl-L-methionine <-> 7,8-diaminononanoate cation + S-adenosyl-4-methylthio-2-oxobutanoate | intracellular | 2.6.1.62 | PAGK_1187 | -
MNXR61376_i: RXN-11484.c | 8-amino-7-oxononanoic acid zwitterion + CO(2) + holo-[acyl-carrier protein] <-> Pimelyl-[acyl-carrier protein] + L-alanine zwitterion | intracellular | 2.3.1.47 | PAGK_1785 | -
MNXR61371_i: glutaryl-[acp]-methyl-ester:malonyl-[acyl-carrier protein] C-acyltransferase (decarboxylating) | CO(2) + holo-[acyl-carrier protein] + 3-Ketopimeloyl-[acp] methyl ester <-> carboxyacetyl-[acyl-carrier protein] + Glutaryl-[acp] methyl ester | intracellular | 2.3.1.179, 2.3.1.41 | PAGK_1172 | -
MNXR61370_i: glutaryl-[acp]-methyl-ester:NADP+ oxidoreductase | H(+) + NADPH + Enoylglutaryl-[acp] methyl ester <-> NADP(+) + Glutaryl-[acp] methyl ester | intracellular | 1.3.1.10 | PAGK_0647 | -
MNXR61368_i: 3-hydroxyglutaryl-[acp]-methyl-ester:NADP+ oxidoreductase | H(+) + NADPH + 3-Ketoglutaryl-[acp] methyl ester <-> NADP(+) + 3-Hydroxyglutaryl-[acp] methyl ester | intracellular | 1.1.1.100 | PAGK_0646 or PAGK_1739 | -
MNXR61372_i: 3-hydroxypimeloyl-[acp]-methyl-ester:NADP+ oxidoreductase | H(+) + NADPH + 3-Ketopimeloyl-[acp] methyl ester <-> NADP(+) + 3-Hydroxypimeloyl-[acp] methyl ester | intracellular | 1.1.1.100 | PAGK_0646 or PAGK_1739 | -
MNXR61374_i: pimelyl-[acyl-carrier protein]-methyl-ester:NADP+ oxidoreductase | H(+) + NADPH + Enoylpimeloyl-[acp] methyl ester <-> Pimelyl-[acyl-carrier protein] methyl ester + NADP(+) | intracellular | 1.3.1.10 | PAGK_0647 | -
MNXR61367_i: malonyl-[acyl-carrier protein]-methyl-ester:malonyl-[acyl-carrier protein] C-acyltransferase | CO(2) + holo-[acyl-carrier protein] + 3-Ketoglutaryl-[acp] methyl ester <-> carboxyacetyl-[acyl-carrier protein] + Malonyl-[acp] methyl ester | intracellular | 2.3.1.179, 2.3.1.41 | PAGK_1172 | -

Genes: PAGK_1634, PAGK_0774, PAGK_1186, PAGK_1187, PAGK_1785, PAGK_0646, PAGK_1739, PAGK_0647, PAGK_1172